Bacteroides ovatus SD CC 2a (cgj-tang/MAMBO_MCMC_run): Exchange/demand reaction
Organism: Bacteroides xylanisolvens SD CC 2a
18 reactions and 109 genes.
The model file names no subsystems; reactions are grouped by the subsystem or pathway that their identifiers have in BiGG, VMH, KEGG or MetaCyc, so a group may be only a fragment of its pathway.

reaction | equation | compartment | EC | gene rule | PMID
DM atp(c) | ATP + H2O => ADP + H+ + phosphate | cytosol | - | - | -
DNA replication | => DNA replication | cytosol | - | (0000000.0.peg.118 [g783] and 0000000.0.peg.2152 [g784] and 0000000.0.peg.3112 [g785]) or (0000000.0.peg.1704 [g786] and 0000000.0.peg.2020 [g787] and 0000000.0.peg.2103 [g788] and 0000000.0.peg.2688 [g789] and 0000000.0.peg.3002 [g790] and 0000000.0.peg.33 [g791] and 0000000.0.peg.3863 [g792] and 0000000.0.peg.3878 [g793] and 0000000.0.peg.400 [g794] and 0000000.0.peg.4375 [g795] and 0000000.0.peg.4433 [g796] and 0000000.0.peg.636 [g797]) or (0000000.0.peg.2186 [g798] and 0000000.0.peg.3341 [g799]) or 0000000.0.peg.3039 [g800] or (0000000.0.peg.3343 [g801] and 0000000.0.peg.3961 [g802]) or (0000000.0.peg.405 [g803] and 0000000.0.peg.948 [g804]) or 0000000.0.peg.4567 [g805] or 0000000.0.peg.4696 [g806] | -
Protein biosynthesis | => Protein biosynthesis | cytosol | - | (0000000.0.peg.1001 [g807] and 0000000.0.peg.1035 [g808] and 0000000.0.peg.1136 [g809] and 0000000.0.peg.1304 [g810] and 0000000.0.peg.1609 [g811] and 0000000.0.peg.1774 [g812] and 0000000.0.peg.1827 [g813] and 0000000.0.peg.1849 [g814] and 0000000.0.peg.1962 [g815] and 0000000.0.peg.1963 [g816] and 0000000.0.peg.1974 [g817] and 0000000.0.peg.1975 [g818] and 0000000.0.peg.1998 [g819] and 0000000.0.peg.2318 [g820] and 0000000.0.peg.2332 [g821] and 0000000.0.peg.2333 [g822] and 0000000.0.peg.2334 [g823] and 0000000.0.peg.257 [g824] and 0000000.0.peg.2614 [g825] and 0000000.0.peg.2754 [g826] and 0000000.0.peg.3038 [g827] and 0000000.0.peg.3149 [g828] and 0000000.0.peg.3478 [g829] and 0000000.0.peg.372 [g830] and 0000000.0.peg.3916 [g831] and 0000000.0.peg.3917 [g832] and 0000000.0.peg.3918 [g833] and 0000000.0.peg.4054 [g834] and 0000000.0.peg.416 [g835] and 0000000.0.peg.4182 [g836] and 0000000.0.peg.4256 [g837] and 0000000.0.peg.4257 [g838] and 0000000.0.peg.4258 [g839] and 0000000.0.peg.4615 [g840] and 0000000.0.peg.465 [g841] and 0000000.0.peg.4693 [g842] and 0000000.0.peg.4876 [g843] and 0000000.0.peg.551 [g844] and 0000000.0.peg.673 [g845] and 0000000.0.peg.734 [g846] and 0000000.0.peg.736 [g847] and 0000000.0.peg.737 [g848] and 0000000.0.peg.952 [g370] and 0000000.0.peg.956 [g849] and 0000000.0.peg.963 [g850] and 0000000.0.peg.964 [g851] and 0000000.0.peg.965 [g852] and 0000000.0.peg.969 [g853] and 0000000.0.peg.970 [g854] and 0000000.0.peg.972 [g855] and 0000000.0.peg.973 [g856] and 0000000.0.peg.974 [g857] and 0000000.0.peg.975 [g858] and 0000000.0.peg.976 [g859] and 0000000.0.peg.977 [g860] and 0000000.0.peg.978 [g861] and 0000000.0.peg.979 [g862] and 0000000.0.peg.980 [g863] and 0000000.0.peg.981 [g864] and 0000000.0.peg.982 [g865] and 0000000.0.peg.983 [g866] and 0000000.0.peg.984 [g867] and 0000000.0.peg.985 [g868] and 0000000.0.peg.986 [g869] and 0000000.0.peg.987 [g870] and 0000000.0.peg.988 [g871] and 0000000.0.peg.989 [g872] and 0000000.0.peg.990 [g873] and 0000000.0.peg.991 [g874] and 0000000.0.peg.992 [g875] and 0000000.0.peg.996 [g876] and 0000000.0.peg.997 [g877] and 0000000.0.peg.998 [g878] and 0000000.0.peg.999 [g879]) or (0000000.0.peg.1001 [g807] and 0000000.0.peg.1035 [g808] and 0000000.0.peg.1136 [g809] and 0000000.0.peg.1304 [g810] and 0000000.0.peg.1609 [g811] and 0000000.0.peg.1774 [g812] and 0000000.0.peg.1827 [g813] and 0000000.0.peg.1849 [g814] and 0000000.0.peg.1963 [g816] and 0000000.0.peg.1974 [g817] and 0000000.0.peg.1975 [g818] and 0000000.0.peg.1998 [g819] and 0000000.0.peg.2318 [g820] and 0000000.0.peg.2332 [g821] and 0000000.0.peg.2333 [g822] and 0000000.0.peg.2334 [g823] and 0000000.0.peg.2614 [g825] and 0000000.0.peg.2754 [g826] and 0000000.0.peg.3038 [g827] and 0000000.0.peg.3149 [g828] and 0000000.0.peg.3478 [g829] and 0000000.0.peg.372 [g830] and 0000000.0.peg.3916 [g831] and 0000000.0.peg.3917 [g832] and 0000000.0.peg.3918 [g833] and 0000000.0.peg.4054 [g834] and 0000000.0.peg.416 [g835] and 0000000.0.peg.4182 [g836] and 0000000.0.peg.4256 [g837] and 0000000.0.peg.4257 [g838] and 0000000.0.peg.4258 [g839] and 0000000.0.peg.4615 [g840] and 0000000.0.peg.465 [g841] and 0000000.0.peg.4693 [g842] and 0000000.0.peg.4876 [g843] and 0000000.0.peg.551 [g844] and 0000000.0.peg.673 [g845] and 0000000.0.peg.734 [g846] and 0000000.0.peg.736 [g847] and 0000000.0.peg.737 [g848] and 0000000.0.peg.952 [g370] and 0000000.0.peg.956 [g849] and 0000000.0.peg.963 [g850] and 0000000.0.peg.964 [g851] and 0000000.0.peg.965 [g852] and 0000000.0.peg.969 [g853] and 0000000.0.peg.970 [g854] and 0000000.0.peg.972 [g855] and 0000000.0.peg.973 [g856] and 0000000.0.peg.974 [g857] and 0000000.0.peg.975 [g858] and 0000000.0.peg.976 [g859] and 0000000.0.peg.977 [g860] and 0000000.0.peg.978 [g861] and 0000000.0.peg.979 [g862] and 0000000.0.peg.980 [g863] and 0000000.0.peg.981 [g864] and 0000000.0.peg.982 [g865] and 0000000.0.peg.983 [g866] and 0000000.0.peg.984 [g867] and 0000000.0.peg.985 [g868] and 0000000.0.peg.986 [g869] and 0000000.0.peg.987 [g870] and 0000000.0.peg.988 [g871] and 0000000.0.peg.989 [g872] and 0000000.0.peg.990 [g873] and 0000000.0.peg.991 [g874] and 0000000.0.peg.992 [g875] and 0000000.0.peg.996 [g876] and 0000000.0.peg.997 [g877] and 0000000.0.peg.998 [g878] and 0000000.0.peg.999 [g879]) | -
RNA transcription | => RNA transcription | cytosol | - | 0000000.0.peg.1000 [g887] and 0000000.0.peg.1301 [g888] and 0000000.0.peg.1768 [g889] and 0000000.0.peg.1769 [g890] and 0000000.0.peg.2343 [g891] and 0000000.0.peg.2344 [g892] and 0000000.0.peg.3057 [g893] and 0000000.0.peg.404 [g894] and 0000000.0.peg.4915 [g895] and 0000000.0.peg.966 [g896] and 0000000.0.peg.967 [g897] | -
Boundary reactions, cytosol, leaves the system: 2-(Hydroxymethyl)phenol; 4-Hydroxy-benzyl alcohol; S-Adenosyl-4-methylthio-2-oxobutanoate; Adenosylcobalamin; Biotin; 5-Deoxyadenosine; Protoheme.
Boundary reactions, extracellular, leaves the system: Arabinotriose; Isocaproate; Isovalerate, 3-Methylbutanoate; Kestose (2 fru, 1 glc inulin-type fructo-oligosaccharide); Kestotetraose (3 fru, 1 glc inulin-type fructo-oligosaccharide); Lead.
Boundary reactions, cytosol, both ways: Sulfur.

Genes: 0000000.0.peg.118, 0000000.0.peg.2152, 0000000.0.peg.3112, 0000000.0.peg.1704, 0000000.0.peg.2020, 0000000.0.peg.2103, 0000000.0.peg.2688, 0000000.0.peg.3002, 0000000.0.peg.33, 0000000.0.peg.3863, 0000000.0.peg.3878, 0000000.0.peg.400, 0000000.0.peg.4375, 0000000.0.peg.4433, 0000000.0.peg.636, 0000000.0.peg.2186, 0000000.0.peg.3341, 0000000.0.peg.3039, 0000000.0.peg.3343, 0000000.0.peg.3961, 0000000.0.peg.405, 0000000.0.peg.948, 0000000.0.peg.4567, 0000000.0.peg.4696, 0000000.0.peg.1001, 0000000.0.peg.1035, 0000000.0.peg.1136, 0000000.0.peg.1304, 0000000.0.peg.1609, 0000000.0.peg.1774, 0000000.0.peg.1827, 0000000.0.peg.1849, 0000000.0.peg.1962, 0000000.0.peg.1963, 0000000.0.peg.1974, 0000000.0.peg.1975, 0000000.0.peg.1998, 0000000.0.peg.2318, 0000000.0.peg.2332, 0000000.0.peg.2333, 0000000.0.peg.2334, 0000000.0.peg.257, 0000000.0.peg.2614, 0000000.0.peg.2754, 0000000.0.peg.3038, 0000000.0.peg.3149, 0000000.0.peg.3478, 0000000.0.peg.372, 0000000.0.peg.3916, 0000000.0.peg.3917, 0000000.0.peg.3918, 0000000.0.peg.4054, 0000000.0.peg.416, 0000000.0.peg.4182, 0000000.0.peg.4256, 0000000.0.peg.4257, 0000000.0.peg.4258, 0000000.0.peg.4615, 0000000.0.peg.465, 0000000.0.peg.4693, 0000000.0.peg.4876, 0000000.0.peg.551, 0000000.0.peg.673, 0000000.0.peg.734, 0000000.0.peg.736, 0000000.0.peg.737, 0000000.0.peg.952, 0000000.0.peg.956, 0000000.0.peg.963, 0000000.0.peg.964, 0000000.0.peg.965, 0000000.0.peg.969, 0000000.0.peg.970, 0000000.0.peg.972, 0000000.0.peg.973, 0000000.0.peg.974, 0000000.0.peg.975, 0000000.0.peg.976, 0000000.0.peg.977, 0000000.0.peg.978, 0000000.0.peg.979, 0000000.0.peg.980, 0000000.0.peg.981, 0000000.0.peg.982, 0000000.0.peg.983, 0000000.0.peg.984, 0000000.0.peg.985, 0000000.0.peg.986, 0000000.0.peg.987, 0000000.0.peg.988, 0000000.0.peg.989, 0000000.0.peg.990, 0000000.0.peg.991, 0000000.0.peg.992, 0000000.0.peg.996, 0000000.0.peg.997, 0000000.0.peg.998, 0000000.0.peg.999, 0000000.0.peg.1000, 0000000.0.peg.1301, 0000000.0.peg.1768, 0000000.0.peg.1769, 0000000.0.peg.2343, 0000000.0.peg.2344, 0000000.0.peg.3057, 0000000.0.peg.404, 0000000.0.peg.4915, 0000000.0.peg.966, 0000000.0.peg.967